Transport, Endoplasmic Reticular in an organism or community that the file does not name
Subsystem of BC03LN_64 (blhansen/GEM_method_review), a genome-scale metabolic model of an organism or community that the file does not name. It holds 36 reactions and 3 genes.
The model file names no subsystems; reactions are grouped by the subsystem or pathway that their identifiers have in BiGG, VMH, KEGG or MetaCyc, so a group may be only a fragment of its pathway.

- cholesta-5,7-dien-3beta-ol [endoplasmic reticulum] ⇌ cholesta-5,7-dien-3beta-ol [cytoplasm]. cholesterol precursor intracellular transport, no gene assigned.
- protein-linked asparagine residue (N-glycosylation site) [endoplasmic reticulum] ⇌ protein-linked asparagine residue (N-glycosylation site) [lysosome]. Asn-X-Ser/Thr transport (from ER to lysosome), no gene assigned.
- ADP(3-) [endoplasmic reticulum] + ATP(4-) [cytoplasm] ⇌ ADP(3-) [cytoplasm] + ATP(4-) [endoplasmic reticulum]. ADP/ATP transporter, endoplasmic reticulum (EC 2.7.4.6), no gene assigned.
- AMP(2-) [endoplasmic reticulum] + ATP(4-) [cytoplasm] ⇌ AMP(2-) [cytoplasm] + ATP(4-) [endoplasmic reticulum]. AMP/ATP transporter, endoplasmic reticulum, no gene assigned.
- N-acylsphingosine [cytoplasm] ⇌ N-acylsphingosine [endoplasmic reticulum]. ceramide transport protein, encoded by HGNC:2205.
- D-glucosyl-N-acylsphingosine [cytoplasm] ⇌ D-glucosyl-N-acylsphingosine [endoplasmic reticulum]. ceramide transport protein, encoded by HGNC:2205.
- CO2 [cytoplasm] ⇌ CO2 [endoplasmic reticulum]. CO2 endoplasmic reticular transport via diffusion, no gene assigned.
- coenzyme A(4-) [cytoplasm] ⇌ coenzyme A(4-) [endoplasmic reticulum]. COA transporter, endoplasmic reticulum, no gene assigned.
- dehydroepiandrosterone [endoplasmic reticulum] ⇌ dehydroepiandrosterone [cytoplasm]. Dehydroepiandrosterone transport, no gene assigned.
- FADH2(2-) [cytoplasm] → FADH2(2-) [endoplasmic reticulum]. FADH2 transporter, endoplasmic reticulum, no gene assigned.
- FAD [endoplasmic reticulum] → FAD [cytoplasm]. FAD transporter, endoplasmic reticulum, no gene assigned.
- formate [cytoplasm] ⇌ formate [endoplasmic reticulum]. FOR transporter, endoplasmic reticulum, no gene assigned.
- D-glucopyranose [cytoplasm] ⇌ D-glucopyranose [endoplasmic reticulum]. glucose transport, endoplasmic reticulum, no gene assigned.
- H2O [cytoplasm] ⇌ H2O [endoplasmic reticulum]. H2O endoplasmic reticulum transport, no gene assigned.
- H+ [cytoplasm] ⇌ H+ [endoplasmic reticulum]. H transporter, endoplasmic reticulum, no gene assigned.
- D-mannose [endoplasmic reticulum] → D-mannose [cytoplasm]. mannose efflux from endoplasmic reticulum, no gene assigned.
- NADH(2-) [cytoplasm] → NADH(2-) [endoplasmic reticulum]. NADH transporter, endoplasmic reticulum, no gene assigned.
- NADPH(4-) [cytoplasm] → NADPH(4-) [endoplasmic reticulum]. NADPH transporter, endoplasmic reticulum, no gene assigned.
- NADP(3-) [endoplasmic reticulum] → NADP(3-) [cytoplasm]. NADP transporter, endoplasmic reticulum, no gene assigned.
- NAD(1-) [endoplasmic reticulum] → NAD(1-) [cytoplasm]. NAD transporter, endoplasmic reticulum, no gene assigned.
- dioxygen [cytoplasm] ⇌ dioxygen [endoplasmic reticulum]. O2  transport, endoplasmic reticulum, no gene assigned.
- phosphate [endoplasmic reticulum] ⇌ phosphate [cytoplasm]. phosphate transport, endoplasmic reticulum, encoded by HGNC:4061.
- diphosphate(3-) [cytoplasm] ⇌ diphosphate(3-) [endoplasmic reticulum]. Diphosphate transporter, endoplasmic reticulum, no gene assigned.
- phosphate [endoplasmic reticulum] + diphosphate(3-) [cytoplasm] ⇌ phosphate [cytoplasm] + diphosphate(3-) [endoplasmic reticulum]. Utilized transport, no gene assigned.
- testosterone [endoplasmic reticulum] ⇌ testosterone [cytoplasm]. testosterone intracellular transport, no gene assigned.
- UDP-D-glucose(2-) [cytoplasm] + UMP(2-) [endoplasmic reticulum] ⇌ UDP-D-glucose(2-) [endoplasmic reticulum] + UMP(2-) [cytoplasm]. UDP-Glc endoplasmic reticulum transport via CMP antiport, no gene assigned.
- (R)-carnitine [cytoplasm] ⇌ (R)-carnitine [endoplasmic reticulum]. Active transport, no gene assigned.
- O-acetyl-L-carnitine [endoplasmic reticulum] + (R)-carnitine [cytoplasm] ⇌ O-acetyl-L-carnitine [cytoplasm] + (R)-carnitine [endoplasmic reticulum]. Mitochondrial Carrier (MC) TCDB:2.A.29.8.3, encoded by HGNC:1421.
- (R)-carnitine [cytoplasm] + O-linoelaidylcarnitine [endoplasmic reticulum] ⇌ (R)-carnitine [endoplasmic reticulum] + O-linoelaidylcarnitine [cytoplasm]. Facilitated diffusion, no gene assigned.
- O-malonylcarnitine [endoplasmic reticulum] + (R)-carnitine [cytoplasm] ⇌ O-malonylcarnitine [cytoplasm] + (R)-carnitine [endoplasmic reticulum]. Facilitated diffusion, no gene assigned.
- linoleoyl-CoA [cytoplasm] ⇌ linoleoyl-CoA [endoplasmic reticulum]. Transport reaction, no gene assigned.
- (R)-carnitine [cytoplasm] + alpha-linolenate [endoplasmic reticulum] → (R)-carnitine [endoplasmic reticulum] + alpha-linolenate [cytoplasm]. Utilized transport, no gene assigned.
- gamma-linolenoyl-CoA(4-) [cytoplasm] ⇌ gamma-linolenoyl-CoA(4-) [endoplasmic reticulum]. Utilized transport, no gene assigned.
- all-cis-icosa-8,11,14-trienoyl-CoA [cytoplasm] ⇌ all-cis-icosa-8,11,14-trienoyl-CoA [endoplasmic reticulum]. Utilized transport, no gene assigned.
- cholesterol [endoplasmic reticulum] ⇌ cholesterol [cytoplasm]. transport of cholesterol into the cytosol, no gene assigned.
- 2-trans,6-trans-farnesyl diphosphate(3-) [cytoplasm] ⇌ 2-trans,6-trans-farnesyl diphosphate(3-) [endoplasmic reticulum]. transport of Farnesyl diphosphate into the endoplasmic reticulum, no gene assigned.

Genes: HGNC:2205, HGNC:4061, HGNC:1421